A KEGG organism pathway
Organism: Burkholderia pseudomallei MSHR146 (Prokaryotes > Bacteria > Betaproteobacteria > Burkholderia)
Derived from the reference map by orthology, which does not show that the pathway is active here.

Genes:
  ddpX (BBN_4415): D-alanyl-D-alanine dipeptidase [K08641; EC 3.4.13.22]
  BBN_406: D-alanine--D-alanine ligase family protein [K01921; EC 6.3.2.4]
  alr (BBN_1284): alanine racemase [K01775; EC 5.1.1.1]
  alr (BBN_4113): alanine racemase [K01775; EC 5.1.1.1]
  murF (BBN_400): UDP-N-acetylmuramoyl-tripeptide--D-alanyl-D-alanine ligase family protein [K01929; EC 6.3.2.10]
  mraY (BBN_401): phospho-N-acetylmuramoyl-pentapeptide-transferase [K01000; EC 2.7.8.13]
  murG (BBN_404): undecaprenyldiphospho-muramoylpentapeptide beta-N-acetylglucosaminyltransferase [K02563; EC 2.4.1.227]

This pathway is Vancomycin resistance - Burkholderia pseudomallei MSHR146.
KEGG pathway bpsu01502
Class: Human Diseases > Drug resistance: antimicrobial
